Threonine and Lysine Metabolism in Enterobacter hormaechei subsp steigerwaltii DSM 16691
Subsystem of EMBL GEMs Enterobacter hormaechei subsp steigerwaltii DSM 16691, a genome-scale metabolic model of Enterobacter hormaechei subsp steigerwaltii DSM 16691. It holds 15 reactions and 20 genes.
The model file names no subsystems; reactions are grouped by the subsystem or pathway that their identifiers have in BiGG, VMH, KEGG or MetaCyc, so a group may be only a fragment of its pathway.

1. Aspartate kinase (ASPK), EC 2.7.2.4
   L-Aspartate + ATP <=> 4-Phospho-L-aspartate + ADP  (cytosol)
   Genes: lysC [WP_006810501_1] or WP_033486727.1 or WP_033487968.1

2. Aspartate-semialdehyde dehydrogenase (ASAD), EC 1.2.1.11
   L-Aspartate 4-semialdehyde + NADP+ + Phosphate <=> 4-Phospho-L-aspartate + H+ + NADPH  (cytosol)
   Genes: WP_003861575.1 or WP_015572252.1

3. L-allo-threonine dehydrogenase (ATHRDHr), EC 1.1.1.381
   L-Allo-threonine + NADP+ <=> L-2-Amino-3-oxobutanoate + H+ + NADPH  (cytosol)
   Genes: WP_022647991.1

4. Homoserine dehydrogenase (NADPH) (HSDy), EC 1.1.1.3
   L-Homoserine + NADP+ <=> L-Aspartate 4-semialdehyde + H+ + NADPH  (cytosol)
   Genes: WP_033486727.1 or WP_033487968.1

5. Dihydrodipicolinate synthase (DHDPS)
   L-Aspartate 4-semialdehyde + Pyruvate => 2,3-Dihydrodipicolinate + H+ + 2 H2O  (cytosol)
   Genes: dapA [WP_003860542_1] or WP_033487902.1

6. Dihydrodipicolinate reductase (NADPH) (DHDPRy), EC 1.3.1.26
   2,3-Dihydrodipicolinate + H+ + NADPH => NADP+ + 2,3,4,5-Tetrahydrodipicolinate  (cytosol)
   Genes: WP_032671442.1

7. Tetrahydrodipicolinate succinylase (THDPS), EC 2.3.1.117
   H2O + Succinyl-CoA + 2,3,4,5-Tetrahydrodipicolinate => CoA + N-Succinyl-2-L-amino-6-oxoheptanedioate  (cytosol)
   Genes: WP_003856214.1

8. Succinyldiaminopimelate transaminase (SDPTA), EC 2.6.1.17
   2-Oxoglutarate + N-Succinyl-LL-2,6-diaminoheptanedioate <=> L-Glutamate + N-Succinyl-2-L-amino-6-oxoheptanedioate  (cytosol)
   Genes: WP_032104003.1 or WP_032104258.1 or WP_033487824.1

9. Homoserine kinase (HSK), EC 2.7.1.39
   ATP + L-Homoserine => ADP + H+ + O-Phospho-L-homoserine  (cytosol)
   Genes: WP_022650380.1

10. Threonine synthase (THRS), EC 4.2.3.1
   H2O + O-Phospho-L-homoserine => Phosphate + L-Threonine  (cytosol)
   Genes: WP_033486728.1

11. Phospho-L-threonine phosphatase (periplasmic) (PTHRpp), EC 3.1.3
   H2O + L-Threonine O-3-phosphate => Phosphate + L-Threonine  (periplasm)
   Genes: WP_017382626.1

12. Succinyl-diaminopimelate desuccinylase (SDPDS), EC 3.5.1.18
   H2O + N-Succinyl-LL-2,6-diaminoheptanedioate => LL-2,6-Diaminoheptanedioate + Succinate  (cytosol)
   Genes: WP_017383496.1

13. Diaminopimelate epimerase (DAPE), EC 5.1.1.7
   LL-2,6-Diaminoheptanedioate <=> Meso-2,6-Diaminoheptanedioate  (cytosol)
   Genes: WP_023295730.1

14. Diaminopimelate decarboxylase (DAPDC), EC 4.1.1.20
   Meso-2,6-Diaminoheptanedioate + H+ => CO2 + L-Lysine  (cytosol)
   Genes: WP_033487609.1

15. Lysine decarboxylase (LYSDC), EC 4.1.1.18
   H+ + L-Lysine => 1,5-Diaminopentane + CO2  (cytosol)
   Genes: WP_015572729.1